Xylene degradation in Desulfococcus oleovorans (strain DSM 6200 / Hxd3)
Subsystem of Path2Models BMID000000141796, a genome-scale metabolic model of Desulfococcus oleovorans (strain DSM 6200 / Hxd3). It holds 3 reactions and 1 gene.
The model assigns no subsystems; reactions are grouped by the KEGG pathway of their KEGG reaction, so a group may be only a fragment of its pathway. Arrows are two-way because the pipeline did not curate directions.

- H(+) + NADH(2-) + acetyl-CoA(4-) <-> CoA + acetaldehyde + NAD(+) in the intracellular. acetaldehyde:NAD+ oxidoreductase (CoA-acetylating) (EC 1.2.1.10), encoded by MetaCyc_GHF3_1003_MONOMER.
- 2-Hydroxy-cis-hex-2,4-dienoate + H2O <-> 4-hydroxy-2-oxohexanoate in the intracellular. R05297 (EC 4.2.1.132, 4.2.1.80), no gene assigned.
- pyruvate + propanal <-> 4-hydroxy-2-oxohexanoate in the intracellular. R05298 (EC 4.1.3.-, 4.1.3.39), no gene assigned.